Pseudomonas putida KT2440 (jmcamza/biotech-strains-gems): Central Metabolism
Organism: Pseudomonas putida KT2440
5 reactions and 8 genes.
The model file names no subsystems; reactions are grouped by the subsystem or pathway that their identifiers have in BiGG, VMH, KEGG or MetaCyc, so a group may be only a fragment of its pathway.

1. Glycerol-3-phosphate dehydrogenase (FAD), EC 1.1.99.5
   Flavin adenine dinucleotide oxidized + Glycerol 3-phosphate -> Dihydroxyacetone phosphate + Flavin adenine dinucleotide reduced  (cytosol)
   Genes: NP_743234.1 or NP_747034.1

2. Gamma-hydroxybutyrate dehydrogenase (NADPH), EC 1.1.1.-, 1.1.1.
   H+ + Nicotinamide adenine dinucleotide phosphate - reduced + Succinic semialdehyde <-> Gamma-hydroxybutyrate + Nicotinamide adenine dinucleotide phosphate  (cytosol)
   Genes: NP_744942.1

3. Inositol 2-dehydrogenase, EC 1.1.1.18
   Myo-Inositol + Nicotinamide adenine dinucleotide -> H+ + Nicotinamide adenine dinucleotide - reduced + 2-Inosose  (cytosol)
   Genes: NP_744746.1

4. 3-oxoacid CoA-transferase (Succinyl-CoA: acetoacetate), EC 2.8.3.5
   Acetoacetate + Succinyl-CoA -> Acetoacetyl-CoA + Succinate  (cytosol)
   Genes: NP_747367.2 or (NP_745266.1 and NP_745267.1)

5. Pyruvate,phosphate dikinase., EC 2.7.9.1
   ATP + Phosphate + Pyruvate -> AMP + H+ + Phosphoenolpyruvate + Diphosphate  (cytosol)
   Genes: NP_742890.1

Genes: NP_743234.1, NP_747034.1, NP_744942.1, NP_744746.1, NP_747367.2, NP_745266.1, NP_745267.1, NP_742890.1